Polycyclic aromatic hydrocarbon degradation in Pseudomonas aeruginosa
Subsystem of Pseudomonas_aeruginosa_BLD14_SEED_model (liaochen1988/Source_code_for_Pseudomonas_Metabolomics_Paper), a genome-scale metabolic model of Pseudomonas aeruginosa. It holds 3 reactions and 2 genes.
The model file names no subsystems; reactions are grouped by the subsystem or pathway that their identifiers have in BiGG, VMH, KEGG or MetaCyc, so a group may be only a fragment of its pathway.

1. rxn03921, EC 1.2.1.-
   H2O + NAD + 1-Hydroxy-2-naphthaldehyde <=> NADH + 2 H+ + 1-Hydroxy-2-naphthoate  (cytosol_0)
   Genes: fig|287.6640.peg.1980

2. benzene 1 4 dicarboxylate NADH oxygen oxidoreductase 1 2 hydroxylating, EC 1.14.12.15
   NADH + O2 + H+ + Terephthalate <=> NAD + Terephthalate-1,2-cis-dihydrodiol  (cytosol_0)
   Genes: fig|287.6640.peg.2675

3. 2 formylbenzoate NAD oxidoreductase, EC 1.2.1.78
   H2O + NAD + o-Formylbenzoic acid <=> NADH + 2 H+ + Phthalate  (cytosol_0)
   Genes: fig|287.6640.peg.1980

Genes: fig|287.6640.peg.1980, fig|287.6640.peg.2675